Spodoptera littoralis pheromone biosynthesis in an organism or community that the file does not name
Subsystem of C_beijerinckii_13821 (DriesClose/Validation-PaRMMoSaHN), a genome-scale metabolic model of an organism or community that the file does not name. It holds 35 reactions and 5 genes.

1. 3-Hydroxypropionyl-CoA hydro-lyase, EC 4.2.1.116
   3-Hydroxypropanoyl-CoA <=> H2O + Acrylyl-CoA  (cytosol)
   Genes: EGBHEG_23555

2. myristoyl-CoA:acetylCoA C-myristoyltransferase, EC 2.3.1.9, 2.3.1.16
   Acetyl-CoA + Myristoyl-CoA <=> CoA + 3-Oxopalmitoyl-CoA  (cytosol)
   Genes: EGBHEG_13825 or EGBHEG_24725

3. (S)-3-Hydroxyhexadecanoyl-CoA:NAD+ oxidoreductase, EC 1.1.1.35
   NAD + (S)-3-Hydroxyhexadecanoyl-CoA <=> H+ + NADH + 3-Oxopalmitoyl-CoA  (cytosol)
   Genes: EGBHEG_18890 or EGBHEG_23535

4. 3-Hydroxyisopentyl-CoA hydro-lyase, EC 4.2.1.17
   3-Hydroxyisovaleryl-CoA <=> H2O + H+ + Dimethylacryloyl-CoA  (cytosol)
   Genes: EGBHEG_23555

5. (S)-3-Hydroxydodecanoyl-CoA hydro-lyase, EC 4.2.1.74
   (S)-3-Hydroxydodecanoyl-CoA <=> H2O + (2E)-Dodecenoyl-CoA  (cytosol)
   Genes: EGBHEG_23555

6. (2S,3S)-3-Hydroxy-2-methylbutanoyl-CoA hydro-liase, EC 4.2.1.17
   2-methyl-3-hydroxy-butyryl-CoA <=> H2O + Tiglyl-CoA  (cytosol)
   Genes: EGBHEG_23555

7. Enoyl-CoA-hydratase-1, EC 4.2.1.17
   H2O + H+ + Tiglyl-CoA <=> 3-Hydroxy-2-methyl-butyryl-CoA  (cytosol)
   Genes: EGBHEG_23555

8. (S)-3-Hydroxyisobutyryl-CoA hydro-lyase, EC 4.2.1.17
   H2O + Methacrylyl-CoA <=> (S)-3-Hydroxyisobutyryl-CoA  (cytosol)
   Genes: EGBHEG_23555

9. (S)-3-Hydroxyhexadecanoyl-CoA hydro-lyase, EC 4.2.1.74
   (S)-3-Hydroxyhexadecanoyl-CoA <=> H2O + (2E)-Hexadecenoyl-CoA  (cytosol)
   Genes: EGBHEG_23555

10. (S)-3-Hydroxydodecanoyl-CoA:NAD+ oxidoreductase, EC 1.1.1.35
   NAD + (S)-3-Hydroxydodecanoyl-CoA <=> H+ + NADH + 3-Oxododecanoyl-CoA  (cytosol)
   Genes: EGBHEG_18890 or EGBHEG_23535

11. (S)-Hydroxydecanoyl-CoA:NAD+ oxidoreductase, EC 1.1.1.35
   NAD + (S)-Hydroxydecanoyl-CoA <=> H+ + NADH + 3-Oxodecanoyl-CoA  (cytosol)
   Genes: EGBHEG_18890 or EGBHEG_23535

12. (S)-Hydroxydecanoyl-CoA hydro-lyase, EC 4.2.1.74
   (S)-Hydroxydecanoyl-CoA <=> H2O + (2E)-Decenoyl-CoA  (cytosol)
   Genes: EGBHEG_23555

13. (S)-Hydroxyoctanoyl-CoA:NAD+ oxidoreductase, EC 1.1.1.35
   NAD + (S)-Hydroxyoctanoyl-CoA <=> H+ + NADH + 3-Oxooctanoyl-CoA  (cytosol)
   Genes: EGBHEG_18890 or EGBHEG_23535

14. (S)-Hydroxyoctanoyl-CoA hydro-lyase, EC 4.2.1.74
   (S)-Hydroxyoctanoyl-CoA <=> H2O + (2E)-Octenoyl-CoA  (cytosol)
   Genes: EGBHEG_23555

15. (S)-Hydroxyhexanoyl-CoA:NAD+ oxidoreductase, EC 1.1.1.35
   NAD + (S)-Hydroxyhexanoyl-CoA <=> H+ + NADH + 3-Oxohexanoyl-CoA  (cytosol)
   Genes: EGBHEG_18890 or EGBHEG_23535

16. (S)-Hydroxyhexanoyl-CoA hydro-lyase, EC 4.2.1.74
   (S)-Hydroxyhexanoyl-CoA <=> H2O + (2E)-Hexenoyl-CoA  (cytosol)
   Genes: EGBHEG_23555

17. cis-2-Methyl-5-isopropylhexa-2,5-dienoyl-CoA hydro-lyase, EC 4.2.1.17
   H2O + cis-2-Methyl-5-isopropylhexa-2,5-dienoyl-CoA <=> 3-Hydroxy-2,6-dimethyl-5-methylene-heptanoyl-CoA  (cytosol)
   Genes: EGBHEG_23555

18. trans-2-Methyl-5-isopropylhexa-2,5-dienoyl-CoA hydro-lyase, EC 4.2.1.17
   H2O + trans-2-Methyl-5-isopropylhexa-2,5-dienoyl-CoA <=> 3-Hydroxy-2,6-dimethyl-5-methylene-heptanoyl-CoA  (cytosol)
   Genes: EGBHEG_23555

19. (3S)-3-hydroxyacyl-CoA hydro-lyase, EC 4.2.1.17
   H2O + 5-Carboxy-2-pentenoyl-CoA <=> H+ + (3S)-3-Hydroxyadipyl-CoA  (cytosol)
   Genes: EGBHEG_23555

20. (3S)-3-Hydroxyacyl-CoA:NAD+ oxidoreductase, EC 1.1.1.35
   NAD + (S)-3-Hydroxyacyl-CoA <=> H+ + NADH + 3-Oxoacyl-CoA  (cytosol)
   Genes: EGBHEG_18890 or EGBHEG_23535

21. (3S)-3-Hydroxyacyl-CoA hydro-lyase, EC 4.2.1.74
   (S)-3-Hydroxyacyl-CoA <=> H2O + trans-2-Enoyl-CoA  (cytosol)
   Genes: EGBHEG_23555

22. (3R)-3-Hydroxyacyl-CoA hydro-lyase, EC 4.2.1.17
   (R)-3-Hydroxyacyl-CoA <=> H2O + cis-2,3-Dehydroacyl-CoA  (cytosol)
   Genes: EGBHEG_23555

23. (S)-3-Hydroxytetradecanoyl-CoA:NAD+ oxidoreductase, EC 1.1.1.35
   H+ + NADH + 3-Oxotetradecanoyl-CoA => NAD + (S)-3-Hydroxytetradecanoyl-CoA  (cytosol)
   Genes: EGBHEG_18890 or EGBHEG_23535

24. (S)-3-Hydroxytetradecanoyl-CoA hydro-lyase, EC 4.2.1.74
   (S)-3-Hydroxytetradecanoyl-CoA <=> H2O + (2E)-Tetradecenoyl-CoA  (cytosol)
   Genes: EGBHEG_23555

25. rxn07679, EC 4.2.1.74
   3-Hydroxy-OPC8-CoA <=> H2O + trans-2-Enoyl-OPC8-CoA  (cytosol)
   Genes: EGBHEG_23555

26. rxn07680, EC 1.1.1.35
   NAD + 3-Hydroxy-OPC8-CoA <=> H+ + NADH + 3-Oxo-OPC8-CoA  (cytosol)
   Genes: EGBHEG_18890 or EGBHEG_23535

27. rxn07683, EC 4.2.1.74
   3-Hydroxy-OPC6-CoA <=> H2O + trans-2-Enoyl-OPC6-CoA  (cytosol)
   Genes: EGBHEG_23555

28. rxn07684, EC 1.1.1.35
   NAD + 3-Hydroxy-OPC6-CoA <=> H+ + NADH + 3-Oxo-OPC6-CoA  (cytosol)
   Genes: EGBHEG_18890 or EGBHEG_23535

29. rxn07687, EC 4.2.1.74
   3-Hydroxy-OPC4-CoA <=> H2O + trans-2-Enoyl-OPC4-CoA  (cytosol)
   Genes: EGBHEG_23555

30. rxn07688, EC 1.1.1.35
   NAD + 3-Hydroxy-OPC4-CoA <=> H+ + NADH + 3-Oxo-OPC4-CoA  (cytosol)
   Genes: EGBHEG_18890 or EGBHEG_23535

31. rxn07726, EC 1.1.1.35, 1.1.1.211
   NAD + (6Z,9Z,12Z,15Z,18Z,21Z)-3-Hydroxytetracosahexa-6,9,12,15,18,21- enoyl-CoA <=> H+ + NADH + (6Z,9Z,12Z,15Z,18Z,21Z)-3-Oxotetracosahexa-6,9,12,15,18,21-enoyl-CoA  (cytosol)
   Genes: EGBHEG_18890 or EGBHEG_23535

32. rxn07742, EC 1.1.1.35, 1.1.1.211
   NAD + (6Z,9Z,12Z,15Z,18Z)-3-Hydroxytetracosapenta-6,9,12,15,18-enoyl-CoA <=> H+ + NADH + (6Z,9Z,12Z,15Z,18Z)-3-Oxotetracosapenta-6,9,12,15,18-enoyl-CoA  (cytosol)
   Genes: EGBHEG_18890 or EGBHEG_23535

33. 3-hydroxy-5-methylhex-4-enoyl-CoA hydro-lyase, EC 4.2.1.17
   H2O + (2E)-5-Methylhexa-2,4-dienoyl-CoA <=> 3-Hydroxy-5-methylhex-4-enoyl-CoA  (cytosol)
   Genes: EGBHEG_23555

34. 3-hydroxyacyl-CoA dehydratase (3-hydroxyoctadecanoyl-CoA), EC 4.2.1.17
   (S)-3-Hydroxyoctadecanoyl-CoA <=> H2O + (2E)-Octadecenoyl-CoA  (cytosol)
   Genes: EGBHEG_23555

35. Enoyl-CoA hydratase, EC 4.2.1.17
   H2O + H+ + Methacrylyl-CoA <=> 3-Hydroxyisobutyryl-CoA  (cytosol)
   Genes: EGBHEG_23555

Genes: EGBHEG_23555, EGBHEG_13825, EGBHEG_24725, EGBHEG_18890, EGBHEG_23535